PWY66-429 in an organism or community that the file does not name
Subsystem of MAG1 (Sahak212/metabolic_models), a genome-scale metabolic model of an organism or community that the file does not name. It holds 9 reactions and 1 gene.

1. Octanoyl-[acyl-carrier protein]:malonyl-[acyl-carrier-protein] C-acyltransferase (decarboxylating), EC 2.3.1.180
   H+ + Octanoyl-ACP + Malonyl-acyl-carrierprotein- → CO2 + 3-oxodecanoyl-acp + ACP  (cytosol)
   Genes: gnl_Prokka_MAG1_2_892733_891693

2. acetyl-CoA:[acyl-carrier-protein] S-acetyltransferase, EC 2.3.1.180
   Acetyl-CoA + ACP ⇌ CoA + Acetyl-ACP  (cytosol)
   Genes: gnl_Prokka_MAG1_2_892733_891693

3. Acyl-[acyl-carrier-protein]:malonyl-[acyl-carrier-protein] C-acyltransferase (decarboxylating), EC 2.3.1.180
   H+ + Malonyl-acyl-carrierprotein- + Acetyl-ACP → CO2 + Acetoacetyl-ACP + ACP  (cytosol)
   Genes: gnl_Prokka_MAG1_2_892733_891693

4. Malonyl-CoA:[acyl-carrier-protein] S-malonyltransferase, EC 2.3.1.39
   Malonyl-CoA + ACP → CoA + Malonyl-acyl-carrierprotein-  (cytosol)

5. Tetradecanoyl-[acyl-carrier protein]:malonyl-[acyl-carrier-protein] C-acyltransferase (decarboxylating), EC 2.3.1.180
   H+ + Malonyl-acyl-carrierprotein- + Myristoyl-ACP → CO2 + 3-oxohexadecanoyl-acp + ACP  (cytosol)
   Genes: gnl_Prokka_MAG1_2_892733_891693

6. dodecanoyl-[acyl-carrier-protein]:malonyl-[acyl-carrier-protein] C-acyltransferase (decarboxylating), EC 2.3.1.180
   H+ + Malonyl-acyl-carrierprotein- + Dodecanoyl-ACP → CO2 + 3-oxotetradecanoyl-acp + ACP  (cytosol)
   Genes: gnl_Prokka_MAG1_2_892733_891693

7. butyryl-[acyl-carrier protein]:malonyl-[acyl-carrier-protein] C-acyltransferase (decarboxylating), EC 2.3.1.180
   H+ + Malonyl-acyl-carrierprotein- + Butyryl-ACP → CO2 + 3-Oxohexanoyl-[acp] + ACP  (cytosol)
   Genes: gnl_Prokka_MAG1_2_892733_891693

8. Decanoyl-[acyl-carrier protein]:malonyl-[acyl-carrier-protein] C-acyltransferase (decarboxylating), EC 2.3.1.180
   H+ + Malonyl-acyl-carrierprotein- + Decanoyl-ACP → CO2 + 3-oxododecanoyl-acp + ACP  (cytosol)
   Genes: gnl_Prokka_MAG1_2_892733_891693

9. hexanoyl-[acyl-carrier protein]:malonyl-[acyl-carrier-protein] C-acyltransferase (decarboxylating), EC 2.3.1.180
   H+ + Malonyl-acyl-carrierprotein- + Hexanoyl-ACP → CO2 + 3-oxooctanoyl-acp + ACP  (cytosol)
   Genes: gnl_Prokka_MAG1_2_892733_891693